One subsystem of Path2Models BMID000000142660, a genome-scale metabolic model of Paenibacillus polymyxa M1: 20 reactions and 14 genes.
The model assigns no subsystems; reactions are grouped by the KEGG pathway of their KEGG reaction, so a group may be only a fragment of its pathway. Arrows are two-way because the pipeline did not curate directions.

reaction | equation | compartment | EC | gene rule | PMID
5-phosphoribosylamine:diphosphate phospho-alpha-D-ribosyltransferase (glutamate-amidating) | H2O + L-glutamine zwitterion + 5-phosphoribosyl diphosphate <-> diphosphate(3-) + 5-phosphonato-D-ribosylaminium(1-) + L-glutamate | intracellular | 2.4.2.14 | PPM_0793 | -
L-aspartate:L-glutamine amido-ligase (AMP-forming) | H2O + ATP + L-glutamine zwitterion + L-aspartate(1-) <-> H(+) + diphosphate(3-) + AMP + L-asparagine zwitterion + L-glutamate | intracellular | 6.3.5.4 | PPM_0214 or PPM_1134 or PPM_0781 or PPM_2592 | -
L-Asparagine amidohydrolase | NH4(+) + L-aspartate(1-) <-> L-asparagine zwitterion + H2O | intracellular | 3.5.1.1, 3.5.1.38, 3.5.5.4 | PPM_0781 or PPM_0214 or PPM_1134 | -
L-aspartate:ammonia ligase (AMP-forming) | H(+) + diphosphate(3-) + AMP + L-asparagine zwitterion <-> NH4(+) + ATP + L-aspartate(1-) | intracellular | 6.3.1.1, 6.3.5.4 | PPM_0214 or PPM_0781 or PPM_1134 | -
L-Aspartic acid:oxygen oxidoreductase (deaminating) | H2O + dioxygen + L-aspartate(1-) <-> NH4(+) + hydrogen peroxide + oxaloacetate | intracellular | 1.4.3.15, 1.4.3.16, 1.4.3.2 | PPM_0055 | -
L-Aspartate ammonia-lyase | NH4(+) + fumarate(2-) <-> L-aspartate(1-) | intracellular | 3.5.1.38, 4.3.1.1 | PPM_2867 | -
L-alanine:oxaloacetate aminotransferase | pyruvate + L-aspartate(1-) <-> L-alanine zwitterion + oxaloacetate | intracellular | 2.6.1.12 | PPM_0993 | -
L-Alanine:NAD+ oxidoreductase (deaminating) | H2O + L-alanine zwitterion + NAD(+) <-> H(+) + NADH(2-) + NH4(+) + pyruvate | intracellular | 1.4.1.1 | PPM_0993 | -
L-glutamate:NAD+ oxidoreductase (transaminating) | H(+) + NADH(2-) + 2-oxoglutarate + L-glutamine zwitterion <-> NAD(+) + 2 L-glutamate | intracellular | 1.4.1.14 | PPM_2592 or PPM_0214 or PPM_1134 | -
L-Glutamate:NADP+ oxidoreductase (transaminating) | H(+) + 2-oxoglutarate + L-glutamine zwitterion + NADPH <-> NADP(+) + 2 L-glutamate | intracellular | 1.4.1.13 | PPM_2592 or PPM_0214 or PPM_1134 | -
4-aminobutanoate:2-oxoglutarate aminotransferase | 4-oxobutanoate + L-glutamate <-> 4-aminobutanoate + 2-oxoglutarate | intracellular | 2.6.1.19 | PPM_2327 | -
L-glutamate 1-carboxy-lyase (4-aminobutanoate-forming) | H(+) + L-glutamate <-> CO(2) + 4-aminobutanoate | intracellular | 4.1.1.15, 4.1.1.19 | PPM_p0044 | -
4-aminobutyrate transaminase (pyruvate dependent) | 4-oxobutanoate + L-alanine zwitterion <-> 4-aminobutanoate + pyruvate | intracellular | 2.6.1.-, 2.6.1.96 | PPM_2327 | -
L-Alanine:2-oxoglutarate aminotransferase | pyruvate + L-glutamate <-> 2-oxoglutarate + L-alanine zwitterion | intracellular | 2.6.1.2 | PPM_0993 | -
L-glutamate:NAD+ oxidoreductase (deaminating) | H2O + NAD(+) + L-glutamate <-> H(+) + NADH(2-) + NH4(+) + 2-oxoglutarate | intracellular | 1.4.1.2, 1.4.1.3, 1.4.1.4 | PPM_2592 | -
L-Glutamate:NADP+ oxidoreductase (deaminating) | H2O + NADP(+) + L-glutamate <-> H(+) + NH4(+) + 2-oxoglutarate + NADPH | intracellular | 1.4.1.13, 1.4.1.2, 1.4.1.3, 1.4.1.4 | PPM_2592 | -
L-Glutamate:ammonia ligase (ADP-forming) | H(+) + L-glutamine zwitterion + ADP + phosphate <-> NH4(+) + ATP + L-glutamate | intracellular | 6.3.1.2 | PPM_1391 or PPM_2801 or PPM_2509 | -
L-Glutamine amidohydrolase | H2O + L-glutamine zwitterion <-> NH4(+) + L-glutamate | intracellular | 1.4.1.13, 1.4.7.1, 3.5.1.2, 3.5.1.38, 4.3.3.6, 6.3.5.4, 6.3.5.5 | PPM_2509 or PPM_1391 or PPM_2801 | -
L-Alanine:glyoxylate aminotransferase | pyruvate + glycine <-> L-alanine zwitterion + glyoxylate | intracellular | 2.6.1.44 | PPM_0993 | -
N6-(1,2-dicarboxyethyl)AMP AMP-lyase (fumarate-forming) | AMP + fumarate(2-) <-> N(6)-(1,2-dicarboxylatoethyl)-AMP(4-) | intracellular | 4.3.2.2 | PPM_0787 | -

Subsystem: Alanine, aspartate and glutamate metabolism